Escherichia coli str. K-12 substr. MG1655 merged with RP_model_1_1 (brsynth/rptools): seed:pyrimidine conversions
Organism: Escherichia coli K-12
39 reactions and 31 genes.
The model file names no subsystems; reactions are grouped by the subsystem or pathway that their identifiers have in BiGG, VMH, KEGG or MetaCyc, so a group may be only a fragment of its pathway.

- dCTP + ADP <-> ATP + dCDP in the cytoplasm. R16AA0DCC (EC 2.7.4.6), encoded by KAD_ECOLI or NDK_ECOLI.
- dCMP + ATP <-> dCDP + ADP in the cytoplasm. RBCD1B1DF (EC 2.7.4.13, 2.7.4.14, 2.7.4.25), encoded by KCY_ECOLI.
- dTDP + ADP <-> dTMP + ATP in the cytoplasm. R1CA49BF6 (EC 2.7.4.12, 2.7.4.13, 2.7.4.9), encoded by KTHY_ECOLI.
- H2O + dTMP -> thymidine + phosphate in the cytoplasm. R717DC0DD (EC 3.1.3.35, 3.1.3.5, 3.1.3.89), encoded by 5DNU_ECOLI or SURE_ECOLI or YJJG_ECOLI.
- ATP + thymidine -> H(+) + dTMP + ADP in the cytoplasm. R3FBBF52 (EC 2.7.1.145, 2.7.1.21), encoded by KITH_ECOLI.
- 2-deoxy-D-ribose 1-phosphate + thymine <-> thymidine + phosphate in the cytoplasm. RFC97B382 (EC 2.4.2.2, 2.4.2.3, 2.4.2.4), encoded by TYPH_ECOLI.
- H2O + dCTP -> H(+) + diphosphate + dCMP in the cytoplasm. R27F05BF6 (EC 3.6.1.12, 3.6.1.65, 3.6.1.9), encoded by MAZG_ECOLI or NUDG_ECOLI or NUDI_ECOLI.
- H2O + dCMP -> 2'-deoxycytidine + phosphate in the cytoplasm. RA49CA54F (EC 3.1.3.5, 3.1.3.89), encoded by 5DNU_ECOLI or SURE_ECOLI.
- H(+) + H2O + 2'-deoxycytidine -> NH4(+) + 2'-deoxyuridine in the cytoplasm. RDAE77DD2 (EC 3.5.4.5), encoded by CDD_ECOLI.
- 2-deoxy-D-ribose 1-phosphate + uracil <-> 2'-deoxyuridine + phosphate in the cytoplasm. R13E232DF (EC 2.4.2.1, 2.4.2.2, 2.4.2.23, 2.4.2.3, 2.4.2.4), encoded by DEOD_ECOLI or TYPH_ECOLI.
- ATP + 2'-deoxyuridine -> H(+) + dUMP + ADP in the cytoplasm. RA1A091DF (EC 2.7.1.145, 2.7.1.21), encoded by KITH_ECOLI.
- dUMP + ATP <-> dUDP + ADP in the cytoplasm. R5A65F96F (EC 2.7.4.13, 2.7.4.4, 2.7.4.9), encoded by PYRH_ECOLI.
- ATP + dUDP <-> dUTP + ADP in the cytoplasm. R887C9CD5 (EC 2.7.4.6), encoded by KAD_ECOLI or NDK_ECOLI.
- UDP + ADP <-> ATP + UMP in the cytoplasm. R28BF4A7E (EC 2.7.4.14, 2.7.4.22, 2.7.4.4), encoded by KCY_ECOLI or PYRH_ECOLI.
- H2O + UMP -> uridine + phosphate in the cytoplasm. RAA59B1A1 (EC 3.1.3.5), encoded by SURE_ECOLI or YJJG_ECOLI.
- uridine + GTP -> H(+) + GDP + UMP in the cytoplasm. R3F42BDA9 (EC 2.7.1.48), encoded by URK_ECOLI.
- H2O + uridine -> uracil + D-ribose in the cytoplasm. REE8C2F97 (EC 3.2.2.3), encoded by RIHA_ECOLI or RIHB_ECOLI or RIHC_ECOLI.
- uracil + 5-phospho-alpha-D-ribose 1-diphosphate -> diphosphate + UMP in the cytoplasm. RE96CC037 (EC 2.4.2.9), encoded by UPP_ECOLI.
- uracil + alpha-D-ribose 1-phosphate <-> uridine + phosphate in the cytoplasm. RFB2F9386 (EC 2.4.2.2, 2.4.2.3), encoded by UDP_ECOLI.
- H2O + UMP -> uridine + phosphate in the periplasmic space. R40C94460 (EC 3.1.3.5), encoded by APHA_ECOLI or USHA_ECOLI.
- UTP + H2O + ATP + L-glutamine -> 2 H(+) + CTP + ADP + L-glutamate + phosphate in the cytoplasm. R499438FB (EC 6.3.4.2), encoded by PYRG_ECOLI.
- CDP + ATP <-> CTP + ADP in the cytoplasm. R3B0400F0 (EC 2.7.4.6), encoded by KAD_ECOLI or NDK_ECOLI.
- H2O + CTP -> H(+) + CDP + phosphate in the cytoplasm. RB48251FC (EC 3.6.1.15, 3.6.1.5), encoded by RSGA_ECOLI.
- CDP + ADP <-> ATP + CMP in the cytoplasm. RBC3CBF86 (EC 2.7.4.14, 2.7.4.25), encoded by KCY_ECOLI.
- H2O + dTMP -> thymidine + phosphate in the periplasmic space. R7C854D89 (EC 3.1.3.35, 3.1.3.5, 3.1.3.89), encoded by APHA_ECOLI or USHA_ECOLI.
- H2O + 2',3'-cyclic CMP -> H(+) + 3'-CMP in the periplasmic space. R92238BAC (EC 3.1.4.16), encoded by CPDB_ECOLI.
- H2O + 3'-CMP -> cytidine + phosphate in the periplasmic space. R2DEA73AC (EC 3.1.3.6), encoded by CPDB_ECOLI.
- H(+) + H2O + dCTP -> NH4(+) + dUTP in the cytoplasm. RC8AE5CC9 (EC 3.5.4.13), encoded by DCD_ECOLI.
- thioredoxin disulfide + NADPH -> NADP(+) + thioredoxin in the cytoplasm. RD4FECEA7 (EC 1.6.4.5, 1.8.1.9), encoded by (THIO2_ECOLI and TRXB_ECOLI) or (THIO_ECOLI and TRXB_ECOLI).
- UTP + ADP <-> UDP + ATP in the cytoplasm. RD9B8313F (EC 2.7.4.6), encoded by KAD_ECOLI or NDK_ECOLI.
- H2O + CMP -> cytidine + phosphate in the periplasmic space. RE4782928 (EC 3.1.3.5, 3.1.3.91), encoded by APHA_ECOLI or USHA_ECOLI.
- H2O + dCMP -> 2'-deoxycytidine + phosphate in the periplasmic space. RE5A4E7E2 (EC 3.1.3.5, 3.1.3.89), encoded by APHA_ECOLI or USHA_ECOLI.
- H2O + CMP -> cytidine + phosphate in the cytoplasm. RE6030202 (EC 3.1.3.5, 3.1.3.91), encoded by SURE_ECOLI.
- H2O + cytidine -> D-ribose + cytosine in the cytoplasm. R9D786FE4 (EC 3.2.2.3, 3.2.2.8), encoded by RIHA_ECOLI or RIHB_ECOLI or RIHC_ECOLI.
- H(+) + H2O + cytosine -> NH4(+) + uracil in the cytoplasm. R4CA6511B (EC 3.5.4.1), encoded by CODA_ECOLI.
- cytidine + GTP -> H(+) + GDP + CMP in the cytoplasm. RC8BC298A (EC 2.7.1.213, 2.7.1.48), encoded by URK_ECOLI.
- H(+) + H2O + cytidine -> NH4(+) + uridine in the cytoplasm. RFD334FED (EC 3.5.4.5), encoded by CDD_ECOLI.
- H2O + 2',3'-cyclic UMP -> H(+) + 3'-UMP in the periplasmic space. RFADAB945 (EC 3.1.4.16), encoded by CPDB_ECOLI.
- H2O + 3'-UMP -> uridine + phosphate in the periplasmic space. RDD3892A5 (EC 3.1.3.6), encoded by CPDB_ECOLI.